One subsystem of RA8 (SystemsBioinformatics/pub-data), a genome-scale metabolic model of Pseudomonas putida KT2440: 4 reactions and 6 genes.

- L-glutamate + NADP+ + H2O ⇌ 2-oxoglutarate + ammonium + NADPH + H+ in the system. glutamate dehydrogenase 2 (NADP-dependent);glutamate dehydrogenase 1 (NADP-dependent);glutamate dehydrogenase (NADP-dependent);L-glutamate:NADP+ oxidoreductase (deaminating) (EC 1.4.1.4), encoded by PP_0675 or PP_5075 or PP_5076.
- ammonium + ATP + L-glutamate → ADP + L-glutamine + H+ + phosphate in the system. glutamine synthetase;cytosolic glutamine synthetase;L-glutamine synthetase (EC 6.3.1.2), encoded by PP_5046.
- nitrate + 2 H+ + 2 Reduced-ferredoxins → nitrite + 2 Oxidized-ferredoxins + H2O in the system. nitrate reductase;ferredoxin--nitrate reductase (EC 1.7.7.2), encoded by PP_1703.
- nitrite + 8 H+ + 6 Reduced-ferredoxins → ammonium + 6 Oxidized-ferredoxins + 2 H2O in the system. ferredoxin--nitrite reductase (EC 1.7.7.1), encoded by PP_4829.

Subsystem: nitrate reduction VI (assimilatory)